# Biosynthesis of secondary metabolites - Oryx dammah (scimitar-horned oryx) (part 1 of 3)
KEGG pathway oda01110
Organism: Oryx dammah (scimitar-horned oryx) (Eukaryotes > Animals > Mammals > Artiodactyla)
The steps and any description are KEGG's general ones. This genome's genes are matched to them by orthology.
Class: Pathway map

[Heme biosynthesis, animals and fungi, glycine => heme (module M00868, complete in this genome)]
(1) Glycine <=> 5-Aminolevulinate. Succinyl-CoA + Glycine <=> 5-Aminolevulinate + CoA + CO2 (R00830, EC 2.3.1.37). Catalysed by 5-aminolevulinate synthase: ALAS1 (120868348), ALAS2 (120882185).
(2) 5-Aminolevulinate <=> Porphobilinogen. 2 5-Aminolevulinate <=> Porphobilinogen + 2 H2O (R00036, EC 4.2.1.24). Catalysed by porphobilinogen synthase: ALAD (120863427).
(3) Porphobilinogen <=> Hydroxymethylbilane. 4 Porphobilinogen + H2O <=> Hydroxymethylbilane + 4 Ammonia (R00084, EC 2.5.1.61). Catalysed by hydroxymethylbilane synthase: HMBS (120876358).
(4) Hydroxymethylbilane <=> Uroporphyrinogen III. Hydroxymethylbilane <=> Uroporphyrinogen III + H2O (R03165, EC 4.2.1.75). Catalysed by uroporphyrinogen-III synthase: UROS (120873632).
(5) Uroporphyrinogen III <=> Coproporphyrinogen III. Uroporphyrinogen III <=> Coproporphyrinogen III + 4 CO2 (R03197, EC 4.1.1.37). Catalysed by uroporphyrinogen decarboxylase: UROD (120856234).
(6) Coproporphyrinogen III <=> Protoporphyrinogen IX. Coproporphyrinogen III + Oxygen <=> Protoporphyrinogen IX + 2 CO2 + 2 H2O (R03220, EC 1.3.3.3). Catalysed by coproporphyrinogen III oxidase: CPOX (120852774).
(7) Protoporphyrinogen IX <=> Protoporphyrin. Protoporphyrinogen IX + 3 Oxygen <=> Protoporphyrin + 3 Hydrogen peroxide (R03222, EC 1.3.3.4). Catalysed by protoporphyrinogen/coproporphyrinogen III oxidase: PPOX (120855548).
(8) Protoporphyrin <=> Heme. Protoporphyrin + Fe2+ <=> Heme + 2 H+ (R00310, EC 4.98.1.1). Catalysed by protoporphyrin/coproporphyrin ferrochelatase: FECH (120880900).

[C5 isoprenoid biosynthesis, mevalonate pathway (module M00095, complete in this genome)]
(1) Acetyl-CoA <=> Acetoacetyl-CoA. 2 Acetyl-CoA <=> CoA + Acetoacetyl-CoA (R00238, EC 2.3.1.16, 2.3.1.9). Catalysed by acetyl-CoA C-acetyltransferase: ACAT2 (120862814), ACAT1 (120876215); acetyl-CoA acyltransferase 2: ACAA2 (120880995); acetyl-CoA acyltransferase: HADHB (120851588); acetyl-CoA acyltransferase 1: ACAA1 (120867826).
(2) Acetoacetyl-CoA + Acetyl-CoA <=> (S)-3-Hydroxy-3-methylglutaryl-CoA. (S)-3-Hydroxy-3-methylglutaryl-CoA + CoA <=> Acetyl-CoA + H2O + Acetoacetyl-CoA (R01978, EC 2.3.3.10). Catalysed by hydroxymethylglutaryl-CoA synthase: HMGCS2 (120855996), HMGCS1 (120879437).
(3) (S)-3-Hydroxy-3-methylglutaryl-CoA <=> (R)-Mevalonate. (R)-Mevalonate + CoA + 2 NADP+ <=> (S)-3-Hydroxy-3-methylglutaryl-CoA + 2 NADPH + 2 H+ (R02082, EC 1.1.1.34). Catalysed by hydroxymethylglutaryl-CoA reductase (NADPH): 120852611, 120860962.
(4) (R)-Mevalonate <=> (R)-5-Phosphomevalonate. ATP + (R)-Mevalonate <=> ADP + (R)-5-Phosphomevalonate (R02245, EC 2.7.1.36). Catalysed by mevalonate kinase: MVK (120871179).
(5) (R)-5-Phosphomevalonate <=> (R)-5-Diphosphomevalonate. ATP + (R)-5-Phosphomevalonate <=> ADP + (R)-5-Diphosphomevalonate (R03245, EC 2.7.4.2). Catalysed by phosphomevalonate kinase: PMVK (120855751).
(6) (R)-5-Diphosphomevalonate <=> Isopentenyl diphosphate. ATP + (R)-5-Diphosphomevalonate <=> ADP + Orthophosphate + Isopentenyl diphosphate + CO2 (R01121, EC 4.1.1.33). Catalysed by diphosphomevalonate decarboxylase: MVD (120872956).
(7) Isopentenyl diphosphate <=> Dimethylallyl diphosphate (R01123, EC 5.3.3.2). Catalysed by isopentenyl-diphosphate Delta-isomerase: IDI1 (120868949).

[C10-C20 isoprenoid biosynthesis, non-plant eukaryotes (module M00367, complete in this genome)]
(1) Dimethylallyl diphosphate + Isopentenyl diphosphate <=> Geranyl diphosphate. Dimethylallyl diphosphate + Isopentenyl diphosphate <=> Diphosphate + Geranyl diphosphate (R01658, EC 2.5.1.1). Catalysed by farnesyl diphosphate synthase: FDPS (120855740); geranylgeranyl diphosphate synthase, type III: 120860497, GGPS1 (120865422).
(2) Geranyl diphosphate + Isopentenyl diphosphate <=> trans,trans-Farnesyl diphosphate. Geranyl diphosphate + Isopentenyl diphosphate <=> Diphosphate + trans,trans-Farnesyl diphosphate (R02003, EC 2.5.1.10). Catalysed by farnesyl diphosphate synthase: FDPS; geranylgeranyl diphosphate synthase, type III: 120860497, GGPS1.
(3) trans,trans-Farnesyl diphosphate + Isopentenyl diphosphate <=> Geranylgeranyl diphosphate. trans,trans-Farnesyl diphosphate + Isopentenyl diphosphate <=> Diphosphate + Geranylgeranyl diphosphate (R02061, EC 2.5.1.29). Catalysed by geranylgeranyl diphosphate synthase, type III: 120860497, GGPS1.

[Ergocalciferol biosynthesis, FPP => ergosterol/ergocalciferol (module M00102, partly present)]
(1) trans,trans-Farnesyl diphosphate <=> Presqualene diphosphate. 2 trans,trans-Farnesyl diphosphate <=> Diphosphate + Presqualene diphosphate (R00702, EC 2.5.1.21). Catalysed by farnesyl-diphosphate farnesyltransferase: FDFT1 (120856933).
(2) Presqualene diphosphate <=> Squalene. Presqualene diphosphate + NADPH + H+ <=> Diphosphate + Squalene + NADP+ (R02872, EC 2.5.1.21). Catalysed by farnesyl-diphosphate farnesyltransferase: FDFT1.
(3) Squalene <=> (S)-2,3-Epoxysqualene. Squalene + Oxygen + [Reduced NADPH---hemoprotein reductase] <=> (S)-2,3-Epoxysqualene + [Oxidized NADPH---hemoprotein reductase] + H2O (R02874, EC 1.14.14.17). Catalysed by squalene monooxygenase: SQLE (120878917).
(4) (S)-2,3-Epoxysqualene <=> Lanosterol (R03199, EC 5.4.99.7). Catalysed by lanosterol synthase: LSS (120881088).
(5) Lanosterol <=> 4,4-Dimethyl-5alpha-cholesta-8,14,24-trien-3beta-ol. Lanosterol + 3 [Reduced NADPH---hemoprotein reductase] + 3 Oxygen <=> 4,4-Dimethyl-5alpha-cholesta-8,14,24-trien-3beta-ol + Formate + 3 [Oxidized NADPH---hemoprotein reductase] + 4 H2O (R05640, EC 1.14.14.154). Catalysed by sterol 14alpha-demethylase: 120877853.
(6) 4,4-Dimethyl-5alpha-cholesta-8,14,24-trien-3beta-ol <=> 14-Demethyllanosterol. 14-Demethyllanosterol + NADP+ <=> 4,4-Dimethyl-5alpha-cholesta-8,14,24-trien-3beta-ol + NADPH + H+ (R05639, EC 1.3.1.70). Catalysed by Delta14-sterol reductase: TM7SF2 (120874662); Delta14-sterol reductase (lamin-B receptor): LBR (120880355).
(7) 14-Demethyllanosterol <=> 4alpha-Methylzymosterol-4-carboxylate. 14-Demethyllanosterol + 6 Ferrocytochrome b5 + 3 Oxygen + 6 H+ <=> 4alpha-Methylzymosterol-4-carboxylate + 6 Ferricytochrome b5 + 4 H2O (R07509, EC 1.14.18.9). Catalysed by methylsterol monooxygenase: MSMO1 (120871431).
(8) 4alpha-Methylzymosterol-4-carboxylate <=> 3-Keto-4-methylzymosterol. 4alpha-Methylzymosterol-4-carboxylate + NADP+ <=> 3-Keto-4-methylzymosterol + NADPH + H+ + CO2 (R07494, EC 1.1.1.170). Catalysed by sterol-4alpha-carboxylate 3-dehydrogenase (decarboxylating): NSDHL (120881834).
(9) 3-Keto-4-methylzymosterol <=> 4alpha-Methylzymosterol. 3-Keto-4-methylzymosterol + NADPH + H+ <=> 4alpha-Methylzymosterol + NADP+ (R07495, EC 1.1.1.270). Catalysed by 17beta-estradiol 17-dehydrogenase / 3beta-hydroxysteroid 3-dehydrogenase: HSD17B7 (120855521).
(10) 4alpha-Methylzymosterol <=> 4alpha-Carboxy-5alpha-cholesta-8,24-dien-3beta-ol. 4alpha-Methylzymosterol + 6 Ferrocytochrome b5 + 3 Oxygen + 6 H+ <=> 4alpha-Carboxy-5alpha-cholesta-8,24-dien-3beta-ol + 6 Ferricytochrome b5 + 4 H2O (R12403, EC 1.14.18.9). Catalysed by methylsterol monooxygenase: MSMO1.
(11) 4alpha-Carboxy-5alpha-cholesta-8,24-dien-3beta-ol <=> Zymosterone. 4alpha-Carboxy-5alpha-cholesta-8,24-dien-3beta-ol + NADP+ <=> Zymosterone + NADPH + H+ + CO2 (R12404, EC 1.1.1.170). Catalysed by sterol-4alpha-carboxylate 3-dehydrogenase (decarboxylating): NSDHL.
(12) Zymosterone <=> Zymosterol. Zymosterone + NADPH + H+ <=> Zymosterol + NADP+ (R12405, EC 1.1.1.270). Catalysed by 17beta-estradiol 17-dehydrogenase / 3beta-hydroxysteroid 3-dehydrogenase: HSD17B7.
(13) Zymosterol <=> Fecosterol. Reaction R04427. No gene is listed for this step.
(14) Fecosterol => Episterol. Reaction R07497. No gene is listed for this step.
(15) Episterol <=> 5-Dehydroepisterol. Episterol + 2 Ferrocytochrome b5 + Oxygen + 2 H+ <=> 5-Dehydroepisterol + 2 Ferricytochrome b5 + 2 H2O (R07491, EC 1.14.19.20). Catalysed by Delta7-sterol 5-desaturase: SC5D (120876379).
(16) 5-Dehydroepisterol <=> Ergosta-5,7,22,24(28)-tetraen-3beta-ol. Reaction R07506. No gene is listed for this step.
(17) Ergosta-5,7,22,24(28)-tetraen-3beta-ol <=> Ergosterol. Reaction R05641. No gene is listed for this step.
(18) Ergosterol => Vitamin D2. Ergosterol + hn <=> Vitamin D2 (R03677). Non-enzymatic.

[Photorespiration (module M00532, partly present)]
(1) D-Ribulose 1,5-bisphosphate <=> 2-Phosphoglycolate + 3-Phospho-D-glycerate. Reaction R03140. No gene is listed for this step.
(2) 2-Phosphoglycolate <=> Glycolate. 2-Phosphoglycolate + H2O <=> Glycolate + Orthophosphate (R01334, EC 3.1.3.18). Catalysed by phosphoglycolate phosphatase: PGP (120873563).
(3) Glycolate + Oxygen <=> Glyoxylate + Hydrogen peroxide (R00475, EC 1.1.3.15). Catalysed by (S)-2-hydroxy-acid oxidase: HAO2 (120856001), HAO1 (120868910).
(4) Hydrogen peroxide <=> Oxygen. 2 Hydrogen peroxide <=> Oxygen + 2 H2O (R00009, EC 1.11.1.6). Catalysed by catalase: CAT (120876868).
(5) From the product of step 3: Glyoxylate + L-Glutamate <=> 2-Oxoglutarate + Glycine. Glycine + 2-Oxoglutarate <=> Glyoxylate + L-Glutamate (R00372, EC 2.6.1.44). Catalysed by alanine-glyoxylate transaminase / (R)-3-amino-2-methylpropionate-pyruvate transaminase: AGXT2 (120879332); alanine-glyoxylate transaminase / serine-glyoxylate transaminase / serine-pyruvate transaminase: AGXT (120856667).
  Alternative to step 5: Glyoxylate => Glycine. L-Alanine + Glyoxylate <=> Pyruvate + Glycine (R00369, EC 2.6.1.44). Catalysed by alanine-glyoxylate transaminase / (R)-3-amino-2-methylpropionate-pyruvate transaminase: AGXT2; alanine-glyoxylate transaminase / serine-glyoxylate transaminase / serine-pyruvate transaminase: AGXT.
(6) Glycine <=> L-Serine. 5,10-Methylenetetrahydrofolate + Glycine + H2O <=> Tetrahydrofolate + L-Serine (R00945, EC 2.1.2.1). Catalysed by glycine hydroxymethyltransferase: SHMT2 (120857482), SHMT1 (120867397).
(7) L-Serine + Glyoxylate <=> Hydroxypyruvate + Glycine (R00588, EC 2.6.1.45). Catalysed by alanine-glyoxylate transaminase / serine-glyoxylate transaminase / serine-pyruvate transaminase: AGXT.
(8) Hydroxypyruvate <=> D-Glycerate. D-Glycerate + NAD+ <=> Hydroxypyruvate + NADH + H+ (R01388, EC 1.1.1.81). Catalysed by glyoxylate/hydroxypyruvate reductase: GRHPR (120851414). Alternatively: D-Glycerate + NADP+ <=> Hydroxypyruvate + NADPH + H+ (R01392, EC 1.1.1.79, 1.1.1.81). Catalysed by glyoxylate/hydroxypyruvate reductase: GRHPR.
(9) D-Glycerate <=> 3-Phospho-D-glycerate. Reaction R01514. No gene is listed for this step.
(10) From the product of step 7: Glycine <=> Ammonia. Glycine + Tetrahydrofolate + NAD+ <=> 5,10-Methylenetetrahydrofolate + Ammonia + CO2 + NADH + H+ (R01221, EC 1.4.1.27). Catalysed by dihydrolipoyl dehydrogenase: 120859860, DLD (120878192); glycine cleavage system T protein (aminomethyltransferase): AMT (120868253); glycine cleavage system H protein: 120877066.

[Ornithine-ammonia cycle (module M00978, partly present)]
(1) Ammonia <=> L-Glutamine. ATP + L-Glutamate + Ammonia <=> ADP + Orthophosphate + L-Glutamine (R00253, EC 6.3.1.2). Catalysed by glutamine synthetase: 120865484, GLUL (120880488).
(2) L-Glutamine <=> Carbamoyl phosphate. 2 ATP + L-Glutamine + HCO3- + H2O <=> 2 ADP + Orthophosphate + L-Glutamate + Carbamoyl phosphate (R00575, EC 6.3.5.5). Catalysed by carbamoyl-phosphate synthase / aspartate carbamoyltransferase / dihydroorotase: CAD (120851563).
(3) Carbamoyl phosphate <=> L-Citrulline. Carbamoyl phosphate + L-Ornithine <=> Orthophosphate + L-Citrulline (R01398, EC 2.1.3.3). Catalysed by ornithine carbamoyltransferase: OTC (120882333).
(4) L-Citrulline <=> N-(L-Arginino)succinate. ATP + L-Citrulline + L-Aspartate <=> AMP + Diphosphate + N-(L-Arginino)succinate (R01954, EC 6.3.4.5). Catalysed by argininosuccinate synthase: ASS1 (120852097).
(5) N-(L-Arginino)succinate <=> L-Arginine. N-(L-Arginino)succinate <=> Fumarate + L-Arginine (R01086, EC 4.3.2.1). Catalysed by argininosuccinate lyase: ASL (120877962).
(6) L-Arginine <=> CO2 + Ammonia. Reaction R13308. No gene is listed for this step.

[Glyoxylate cycle (module M00012, partly present)]
(1) Acetyl-CoA + Oxaloacetate <=> Citrate. Citrate + CoA <=> Acetyl-CoA + H2O + Oxaloacetate (R00351, EC 2.3.3.1). Catalysed by citrate synthase: CS (120857447).
(2) Citrate <=> cis-Aconitate. Citrate <=> cis-Aconitate + H2O (R01325, EC 4.2.1.3). Catalysed by aconitate hydratase: ACO2 (120857593), ACO1 (120861493).
(3) cis-Aconitate <=> Isocitrate. Isocitrate <=> cis-Aconitate + H2O (R01900, EC 4.2.1.3). Catalysed by aconitate hydratase: ACO2, ACO1.
(4) Isocitrate <=> Glyoxylate. Reaction R00479. No gene is listed for this step.
(5) Acetyl-CoA + Glyoxylate => (S)-Malate. Reaction R00472 or R00473 then R10612. No gene is listed for this step.
(6) (S)-Malate <=> Oxaloacetate. (S)-Malate + NAD+ <=> Oxaloacetate + NADH + H+ (R00342, EC 1.1.1.37). Catalysed by malate dehydrogenase: MDH1 (120851335); malate dehydrogenase: MDH2 (120878765).

[Further reactions]
  Obtusifoliol <=> 4alpha-Methyl-5alpha-ergosta-8,14,24(28)-trien-3beta-ol. Obtusifoliol + 3 [Reduced NADPH---hemoprotein reductase] + 3 Oxygen <=> 4alpha-Methyl-5alpha-ergosta-8,14,24(28)-trien-3beta-ol + Formate + 3 [Oxidized NADPH---hemoprotein reductase] + 4 H2O (R05731, EC 1.14.14.154). Catalysed by sterol 14alpha-demethylase: 120877853.
  4alpha-Methyl-5alpha-ergosta-8,14,24(28)-trien-3beta-ol <=> 4alpha-Methylfecosterol. 4alpha-Methyl-5alpha-ergosta-8,14,24(28)-trien-3beta-ol + NADPH + H+ <=> 4alpha-Methylfecosterol + NADP+ (R07483, EC 1.3.1.70). Catalysed by Delta14-sterol reductase: TM7SF2.
  4alpha-Methylfecosterol <=> 24-Methylenelophenol (R07484, EC 5.3.3.5). Catalysed by cholestenol Delta-isomerase: EBP (120882087).
  Delta7-Avenasterol <=> 5-Dehydroavenasterol. Delta7-Avenasterol + 2 Ferrocytochrome b5 + Oxygen + 2 H+ <=> 5-Dehydroavenasterol + 2 Ferricytochrome b5 + 2 H2O (R07486, EC 1.14.19.20). Catalysed by Delta7-sterol 5-desaturase: SC5D.
  5-Dehydroavenasterol <=> Isofucosterol (R07487, EC 1.3.1.21). Catalysed by 7-dehydrocholesterol reductase: DHCR7 (120874155).
  Isofucosterol <=> beta-Sitosterol. Isofucosterol + NADPH + H+ <=> beta-Sitosterol + NADP+ (R07488, EC 1.3.1.-). Catalysed by Delta24-sterol reductase: DHCR24 (120856095).
  5-Dehydroepisterol <=> 24-Methylenecholesterol (R07492, EC 1.3.1.21). Catalysed by 7-dehydrocholesterol reductase: DHCR7.
  24-Methylenecholesterol <=> Campesterol. 24-Methylenecholesterol + NADPH + H+ <=> Campesterol + NADP+ (R07493, EC 1.3.1.-). Catalysed by Delta24-sterol reductase: DHCR24.
  OPC8-CoA <=> trans-2-Enoyl-OPC8-CoA. OPC8-CoA + FAD <=> trans-2-Enoyl-OPC8-CoA + FADH2 (R07888, EC 1.3.3.6). Catalysed by acyl-CoA oxidase: ACOX3 (120861803), ACOX1 (120866737).
  3-Oxo-OPC8-CoA <=> OPC6-CoA. OPC6-CoA + Acetyl-CoA <=> CoA + 3-Oxo-OPC8-CoA (R07891, EC 2.3.1.16). Catalysed by acetyl-CoA acyltransferase 1: ACAA1.
  OPC6-CoA <=> trans-2-Enoyl-OPC6-CoA. OPC6-CoA + FAD <=> trans-2-Enoyl-OPC6-CoA + FADH2 (R07892, EC 1.3.3.6). Catalysed by acyl-CoA oxidase: ACOX3, ACOX1.
  3-Oxo-OPC6-CoA <=> OPC4-CoA. OPC4-CoA + Acetyl-CoA <=> CoA + 3-Oxo-OPC6-CoA (R07895, EC 2.3.1.16). Catalysed by acetyl-CoA acyltransferase 1: ACAA1.
  OPC4-CoA <=> trans-2-Enoyl-OPC4-CoA. OPC4-CoA + FAD <=> trans-2-Enoyl-OPC4-CoA + FADH2 (R07896, EC 1.3.3.6). Catalysed by acyl-CoA oxidase: ACOX3, ACOX1.
  3-Oxo-OPC4-CoA <=> (+)-7-Isojasmonic acid CoA. (+)-7-Isojasmonic acid CoA + Acetyl-CoA <=> CoA + 3-Oxo-OPC4-CoA (R07899, EC 2.3.1.16). Catalysed by acetyl-CoA acyltransferase 1: ACAA1.
  3-Methyl-2-oxobutanoic acid <=> L-Valine. L-Valine + 2-Oxoglutarate <=> 3-Methyl-2-oxobutanoic acid + L-Glutamate (R01214, EC 2.6.1.42). Catalysed by branched-chain amino acid aminotransferase: BCAT1 (120858491), BCAT2 (120872166).
  (S)-3-Methyl-2-oxopentanoic acid <=> L-Isoleucine. L-Isoleucine + 2-Oxoglutarate <=> (S)-3-Methyl-2-oxopentanoic acid + L-Glutamate (R02199, EC 2.6.1.42). Catalysed by branched-chain amino acid aminotransferase: BCAT1, BCAT2.
  L-Glutamate <=> L-Glutamyl-tRNA(Glu). tRNA(Glu) + L-Glutamate + ATP <=> L-Glutamyl-tRNA(Glu) + Diphosphate + AMP (R05578, EC 6.1.1.17). Catalysed by glutamyl-tRNA synthetase: EARS2 (120876116); bifunctional glutamyl/prolyl-tRNA synthetase: EPRS1 (120880123).
  Riboflavin <=> FMN. ATP + Riboflavin <=> ADP + FMN (R00549, EC 2.7.1.26). Catalysed by riboflavin kinase: RFK (120875014).
  FMN <=> FAD. ATP + FMN <=> Diphosphate + FAD (R00161, EC 2.7.7.2). Catalysed by FAD synthetase: FLAD1 (120855739).
  4-Hydroxybenzoate + all-trans-Polyprenyl diphosphate <=> 4-Hydroxy-3-polyprenylbenzoate. all-trans-Polyprenyl diphosphate + 4-Hydroxybenzoate <=> 4-Hydroxy-3-polyprenylbenzoate + Diphosphate (R05000, EC 2.5.1.39). Catalysed by 4-hydroxybenzoate polyprenyltransferase: COQ2 (120861520).
  2-Methoxy-6-all-trans-polyprenyl-1,4-benzoquinol <=> 5-Methoxy-2-methyl-3-(all-trans-polyprenyl)benzene-1,4-diol. S-Adenosyl-L-methionine + 2-Methoxy-6-all-trans-polyprenyl-1,4-benzoquinol <=> S-Adenosyl-L-homocysteine + 5-Methoxy-2-methyl-3-(all-trans-polyprenyl)benzene-1,4-diol (R09737, EC 2.1.1.201). Catalysed by 2-methoxy-6-polyprenyl-1,4-benzoquinol methylase: COQ5 (120871155).
  5-Methoxy-2-methyl-3-(all-trans-polyprenyl)benzene-1,4-diol <=> 3-Demethylubiquinol. 5-Methoxy-2-methyl-3-(all-trans-polyprenyl)benzene-1,4-diol + Reduced acceptor + Oxygen <=> 3-Demethylubiquinol + Acceptor + H2O (R12067, EC 1.14.99.60). Catalysed by 3-demethoxyubiquinol 3-hydroxylase: COQ7 (120875282).
  D-Fructose 6-phosphate <=> D-Mannose 6-phosphate. D-Mannose 6-phosphate <=> D-Fructose 6-phosphate (R00772, EC 5.3.1.8). Catalysed by mannose-6-phosphate isomerase: MPI (120875464).
  D-Mannose 6-phosphate <=> D-Mannose 1-phosphate (R01818, EC 5.4.2.8). Catalysed by phosphomannomutase: PMM2 (120855560), PMM1 (120857591).
  D-Mannose 1-phosphate <=> GDP-mannose. GTP + D-Mannose 1-phosphate <=> Diphosphate + GDP-mannose (R00885, EC 2.7.7.13). Catalysed by mannose-1-phosphate guanylyltransferase: GMPPA (120854328), GMPPB (120868255).
  L-Galactose <=> L-Galactono-1,4-lactone. L-Galactose + NAD+ <=> L-Galactono-1,4-lactone + NADH + H+ (R07675, EC 1.1.1.122). Catalysed by D-threo-aldose 1-dehydrogenase: HSD17B14 (120872169).
  L-Methionine <=> S-Adenosyl-L-methionine. Orthophosphate + Diphosphate + S-Adenosyl-L-methionine <=> ATP + L-Methionine + H2O (R00177, EC 2.5.1.6). Catalysed by S-adenosylmethionine synthetase: MAT2A (120851494), MAT2B (120863329), MAT1A (120865351).
  L-Tryptophan <=> Tryptamine. L-Tryptophan <=> Tryptamine + CO2 (R00685, EC 4.1.1.105, 4.1.1.28). Catalysed by aromatic-L-amino-acid/L-tryptophan decarboxylase: DDC (120877830).
  Amylose <=> Starch (R02110, EC 2.4.1.18). Catalysed by 1,4-alpha-glucan branching enzyme: GBE1 (120853250).
  L-Aspartate <=> beta-Alanine. L-Aspartate <=> beta-Alanine + CO2 (R00489, EC 4.1.1.11, 4.1.1.15). Catalysed by glutamate decarboxylase: GAD1 (120854913), GAD2 (120869304), 120880876; sulfinoalanine decarboxylase / aspartate 1-decarboxylase: CSAD (120858287), GADL1 (120867878).
  dTDP-glucose <=> dTDP-4-oxo-6-deoxy-D-glucose. dTDP-glucose <=> dTDP-4-oxo-6-deoxy-D-glucose + H2O (R06513, EC 4.2.1.46). Catalysed by dTDP-glucose 4,6-dehydratase: TGDS (120883298).
  Phenylpyruvate <=> L-Phenylalanine. L-Phenylalanine + 2-Oxoglutarate <=> Phenylpyruvate + L-Glutamate (R00694, EC 2.6.1.1, 2.6.1.5). Catalysed by tyrosine aminotransferase: TAT (120872656); aspartate aminotransferase, cytoplasmic: GOT1L1 (120865654), GOT1 (120873518); aspartate aminotransferase, mitochondrial: GOT2 (120873110).
  24-Methylenecholesterol <=> 24-epi-Campesterol. 24-Methylenecholesterol + NADPH + H+ <=> 24-epi-Campesterol + NADP+ (R11096, EC 1.3.1.-). Catalysed by Delta24-sterol reductase: DHCR24.
  trans,trans-Farnesyl diphosphate <=> ditrans,polycis-Polyprenyl diphosphate. trans,trans-Farnesyl diphosphate + n Isopentenyl diphosphate <=> ditrans,polycis-Polyprenyl diphosphate + n Diphosphate (R05556, EC 2.5.1.87). Catalysed by ditrans,polycis-polyprenyl diphosphate synthase: DHDDS (120855065); dehydrodolichyl diphosphate syntase complex subunit NUS1: NUS1 (120862449).
  trans,trans-Farnesyl diphosphate <=> all-trans-Decaprenyl diphosphate. trans,trans-Farnesyl diphosphate + 7 Isopentenyl diphosphate <=> all-trans-Decaprenyl diphosphate + 7 Diphosphate (R09249, EC 2.5.1.91). Catalysed by decaprenyl-diphosphate synthase subunit 1: PDSS1 (120869262); decaprenyl-diphosphate synthase subunit 2: PDSS2 (120862544).
  trans,trans-Farnesyl diphosphate <=> S-Farnesyl protein. trans,trans-Farnesyl diphosphate + Protein-cysteine <=> S-Farnesyl protein + Diphosphate (R09844, EC 2.5.1.58). Catalysed by protein farnesyltransferase subunit beta: 120852822; protein farnesyltransferase/geranylgeranyltransferase type-1 subunit alpha: 120858665, FNTA (120865867).
  S-Farnesyl protein <=> Protein C-terminal S-farnesyl-L-cysteine. S-Farnesyl protein + H2O <=> Protein C-terminal S-farnesyl-L-cysteine + Peptide (R09845, EC 3.4.24.84). Catalysed by STE24 endopeptidase: ZMPSTE24 (120856355); intramembrane prenyl-peptidase: RCE1 (120874759).
  Protein C-terminal S-farnesyl-L-cysteine <=> Protein C-terminal S-farnesyl-L-cysteine methyl ester. S-Adenosyl-L-methionine + Protein C-terminal S-farnesyl-L-cysteine <=> S-Adenosyl-L-homocysteine + Protein C-terminal S-farnesyl-L-cysteine methyl ester (R04496, EC 2.1.1.100). Catalysed by protein-S-isoprenylcysteine O-methyltransferase: ICMT (120880137).
  Farnesylcysteine <=> 2-trans,6-trans-Farnesal. Farnesylcysteine + Oxygen + H2O <=> 2-trans,6-trans-Farnesal + L-Cysteine + Hydrogen peroxide (R09562, EC 1.8.3.5, 1.8.3.6). Catalysed by prenylcysteine oxidase / farnesylcysteine lyase: PCYOX1 (120851393).
  Lanosterol <=> 4,4-Dimethyl-5alpha-cholesta-8,14,24-trien-3beta-ol. Lanosterol + 6 Reduced ferredoxin + 6 H+ + 3 Oxygen <=> 4,4-Dimethyl-5alpha-cholesta-8,14,24-trien-3beta-ol + Formate + 6 Oxidized ferredoxin + 4 H2O (R12323, EC 1.14.15.36). Catalysed by sterol 14alpha-demethylase: 120877853.
  Zymosterol <=> 5alpha-Cholest-8-en-3beta-ol. Zymosterol + NADPH + H+ <=> 5alpha-Cholest-8-en-3beta-ol + NADP+ (R07498, EC 1.3.1.72). Catalysed by Delta24-sterol reductase: DHCR24.
  Acyl-carrier protein + Malonyl-CoA <=> Malonyl-[acyl-carrier protein]. Malonyl-CoA + Acyl-carrier protein <=> CoA + Malonyl-[acyl-carrier protein] (R01626, EC 2.3.1.39). Catalysed by [acyl-carrier-protein] S-malonyltransferase: MCAT (120857559).
  Acetyl-CoA + Oxaloacetate <=> Citrate. ATP + Citrate + CoA <=> ADP + Orthophosphate + Acetyl-CoA + Oxaloacetate (R00352, EC 2.3.3.8). Catalysed by ATP citrate (pro-S)-lyase: ACLY (120867066).
  Acetyl-CoA <=> Malonyl-CoA. ATP + Acetyl-CoA + HCO3- <=> ADP + Orthophosphate + Malonyl-CoA (R00742, EC 6.4.1.2). Catalysed by acetyl-CoA carboxylase / biotin carboxylase 2: ACACB (120871398); acetyl-CoA carboxylase / biotin carboxylase 1: ACACA (120866406).
  Acetaldehyde <=> Acetate. Acetaldehyde + NAD+ + H2O <=> Acetate + NADH + H+ (R00710, EC 1.2.1.3). Catalysed by aldehyde dehydrogenase (NAD+): ALDH1B1 (120852893), ALDH3A2 (120867411), ALDH2 (120871143), ALDH16A1 (120872136); aldehyde dehydrogenase family 9 member A1: ALDH9A1 (120855495); aldehyde dehydrogenase family 7 member A1: ALDH7A1 (120864703).
  Acetate <=> Acetyl-CoA. ATP + Acetate + CoA <=> AMP + Diphosphate + Acetyl-CoA (R00235, EC 6.2.1.1). Catalysed by acetyl-CoA synthetase: ACSS2 (120868682), ACSS1 (120869492).
  Propanoyl-CoA + Acetyl-CoA <=> 2-Methylacetoacetyl-CoA. Propanoyl-CoA + Acetyl-CoA <=> CoA + 2-Methylacetoacetyl-CoA (R00927, EC 2.3.1.16). Catalysed by acetyl-CoA acyltransferase 2: ACAA2; acetyl-CoA acyltransferase: HADHB; acetyl-CoA acyltransferase 1: ACAA1.
  cis-beta-D-Glucosyl-2-hydroxycinnamate <=> cis-2-Hydroxycinnamate. cis-beta-D-Glucosyl-2-hydroxycinnamate + H2O <=> cis-2-Hydroxycinnamate + D-Glucose (R04998, EC 3.2.1.21). Catalysed by beta-glucosidase: 120861983.
  Acetaldehyde <=> Acetate. Acetaldehyde + NADP+ + H2O <=> Acetate + NADPH + H+ (R00711, EC 1.2.1.5). Catalysed by aldehyde dehydrogenase (NAD(P)+): ALDH3A1 (120867412), 120874789, ALDH3B1 (120874791).
  Very-long-chain acyl-CoA + Malonyl-CoA <=> Very-long-chain 3-oxoacyl-CoA. Very-long-chain acyl-CoA + Malonyl-CoA <=> Very-long-chain 3-oxoacyl-CoA + CO2 + CoA (R10825, EC 2.3.1.199). Catalysed by elongation of very long chain fatty acids protein 6: ELOVL6 (120861721); elongation of very long chain fatty acids protein 2: ELOVL2 (120869909); elongation of very long chain fatty acids protein 5: ELOVL5 (120870010); elongation of very long chain fatty acids protein 1: ELOVL1 (120856284); elongation of very long chain fatty acids protein 3: ELOVL3 (120873564); elongation of very long chain fatty acids protein 4: 120857778, ELOVL4 (120862914); elongation of very long chain fatty acids protein 7: ELOVL7 (120879549).
  Malonyl-CoA <=> Dodecanoyl-[acyl-carrier protein]. Malonyl-CoA + Acetyl-CoA <=> Dodecanoyl-[acyl-carrier protein] (R11671). Catalysed by [acyl-carrier-protein] S-malonyltransferase: MCAT.
  4-Hydroxybenzoate + all-trans-Nonaprenyl diphosphate <=> 3-Nonaprenyl-4-hydroxybenzoate. all-trans-Nonaprenyl diphosphate + 4-Hydroxybenzoate <=> Diphosphate + 3-Nonaprenyl-4-hydroxybenzoate (R07273, EC 2.5.1.39). Catalysed by 4-hydroxybenzoate polyprenyltransferase: COQ2.
  (9Z,12Z,15Z)-Octadecatrienoic acid <=> Stearidonic acid. (9Z,12Z,15Z)-Octadecatrienoic acid + Reduced acceptor + Oxygen <=> Stearidonic acid + Acceptor + 2 H2O (R07861, EC 1.14.19.-). Catalysed by acyl-CoA 6-desaturase (Delta-6 desaturase): FADS2 (120874547).
  L-Aspartate <=> Oxaloacetate. L-Aspartate + 2-Oxoglutarate <=> Oxaloacetate + L-Glutamate (R00355, EC 2.6.1.1). Catalysed by aspartate aminotransferase, cytoplasmic: GOT1L1, GOT1; aspartate aminotransferase, mitochondrial: GOT2.
  Pyruvate <=> Phosphoenolpyruvate. ATP + Pyruvate <=> ADP + Phosphoenolpyruvate (R00200, EC 2.7.1.40). Catalysed by pyruvate kinase: PKM (120853506), 120860842; pyruvate kinase isozymes R/L: PKLR (120855736).
  Pyruvate <=> Acetyl-CoA. Pyruvate + CoA + NAD+ <=> Acetyl-CoA + CO2 + NADH + H+ (R00209, EC 1.2.1.104). Catalysed by pyruvate dehydrogenase E1 component subunit alpha: PDHA2 (120861920), PDHA1 (120882523); pyruvate dehydrogenase E1 component subunit beta: PDHB (120867974); dihydrolipoyl dehydrogenase: 120859860, DLD; pyruvate dehydrogenase E2 component (dihydrolipoyllysine-residue acetyltransferase): DLAT (120876229).
